Tryptophan metabolism in Bacillus amyloliquefaciens subsp. amyloliquefaciens DC-12
Subsystem of AGORA 1.03 Bacillus amyloliquefaciens subsp. amyloliquefaciens DC-12, a genome-scale metabolic model of Bacillus amyloliquefaciens subsp. amyloliquefaciens DC-12. It holds 9 reactions and 12 genes.

reaction | equation | compartment | EC | gene rule | PMID
Acetyl Coenzyme A C-Acetyltransferase | 2 Acetyl-CoA ⇌ Acetoacetyl-CoA + CoA | cytosol | 2.3.1.9 | g.207940.CDS.1734 or (g.207940.CDS.3480 or g.207940.CDS.589) or (g.207940.CDS.3480 or g.207940.CDS.589) | -
anthranilate synthase | chorismate + L-glutamine → anthranilate + L-glutamate(1-) + H+ + pyruvate | cytosol | 4.1.3.27 | (g.207940.CDS.1751 and g.207940.CDS.4010) or g.207940.CDS.973 | -
anthranilate phosphoribosyltransferase | anthranilate + 5-Phospho-alpha-D-ribose 1-diphosphate → Diphosphate + N-(5-Phospho-D-ribosyl)anthranilate | cytosol | 2.4.2.18 | g.207940.CDS.1859 | -
phosphoribosylanthranilate isomerase | N-(5-Phospho-D-ribosyl)anthranilate ⇌ 1-(2-Carboxyphenylamino)-1-deoxy-D-ribulose 5-phosphate | cytosol | 5.3.1.24 | g.207940.CDS.1182 | -
indole-3-glycerol-phosphate synthase | 1-(2-Carboxyphenylamino)-1-deoxy-D-ribulose 5-phosphate + H+ → C-(3-Indolyl)-glycerol 3-phosphate + CO2 + H2O | cytosol | 4.1.1.48 | g.207940.CDS.1035 | -
tryptophan synthase (indoleglycerol phosphate) | C-(3-Indolyl)-glycerol 3-phosphate + L-serine → Glyceraldehyde 3-phosphate + H2O + L-tryptophan | cytosol | 4.2.1.20 | (g.207940.CDS.1080 and g.207940.CDS.1796) or g.207940.CDS.2680 | -
tryptophan synthase (indoleglycerol phosphate) | C-(3-Indolyl)-glycerol 3-phosphate → Glyceraldehyde 3-phosphate + Indole | cytosol | 4.1.2.8, 4.2.1.20 | (g.207940.CDS.1796 and g.207940.CDS.1080) or g.207940.CDS.2680 | -
tryptophan synthase (indole) | Indole + L-serine → H2O + L-tryptophan | cytosol | 4.2.1.122, 4.2.1.20 | (g.207940.CDS.1080 and g.207940.CDS.1796) or g.207940.CDS.2680 | -
anthranilate synthase 2 | chorismate + Ammonium → anthranilate + H2O + H+ + pyruvate | cytosol | 4.1.3.27 | (g.207940.CDS.1751 and g.207940.CDS.4010) or g.207940.CDS.973 | -